Pathway: Aminoacyl-tRNA biosynthesis - Halomonas sp. DN3
KEGG pathway hadn00970
Organism: Halomonas sp. DN3 (Prokaryotes > Bacteria > other Gammaproteobacteria > Halomonas)
The steps and any description are KEGG's general ones. This genome's genes are matched to them by orthology.
Only part of this genome's gene assignments is listed here.
Class: Genetic Information Processing > Translation

## Reactions
  L-Tyrosine => L-Tyrosyl-tRNA(Tyr). ATP + L-Tyrosine + tRNA(Tyr) <=> AMP + Diphosphate + L-Tyrosyl-tRNA(Tyr) (R02918, EC 6.1.1.1). Catalysed by tyrosyl-tRNA synthetase: tyrS (NKF27_18805).
  L-Alanine => L-Alanyl-tRNA. ATP + L-Alanine + tRNA(Ala) <=> AMP + Diphosphate + L-Alanyl-tRNA (R03038, EC 6.1.1.7). Catalysed by alanyl-tRNA synthetase: alaS (NKF27_16850).
  L-Arginine => L-Arginyl-tRNA(Arg). ATP + L-Arginine + tRNA(Arg) <=> AMP + Diphosphate + L-Arginyl-tRNA(Arg) (R03646, EC 6.1.1.19). Catalysed by arginyl-tRNA synthetase: argS (NKF27_16970).
  L-Asparaginyl-tRNA(Asn) => L-Aspartyl-tRNA(Asn). L-Asparaginyl-tRNA(Asn) + L-Glutamate + Orthophosphate + ADP <=> L-Aspartyl-tRNA(Asn) + L-Glutamine + ATP + H2O (R04212, EC 6.3.5.6). Catalysed by aspartyl-tRNA(Asn)/glutamyl-tRNA(Gln) amidotransferase subunit B: gatB (NKF27_12750); aspartyl-tRNA(Asn)/glutamyl-tRNA(Gln) amidotransferase subunit C: gatC (NKF27_12740).
  L-Cysteine => L-Cysteinyl-tRNA(Cys). ATP + L-Cysteine + tRNA(Cys) <=> AMP + Diphosphate + L-Cysteinyl-tRNA(Cys) (R03650, EC 6.1.1.16). Catalysed by cysteinyl-tRNA synthetase: cysS (NKF27_10600).
  Glutaminyl-tRNA => L-Glutamyl-tRNA(Gln). Glutaminyl-tRNA + L-Glutamate + Orthophosphate + ADP <=> L-Glutamyl-tRNA(Gln) + L-Glutamine + ATP + H2O (R03905, EC 6.3.5.7). Catalysed by aspartyl-tRNA(Asn)/glutamyl-tRNA(Gln) amidotransferase subunit B: gatB; aspartyl-tRNA(Asn)/glutamyl-tRNA(Gln) amidotransferase subunit C: gatC.
  Glycine => Glycyl-tRNA(Gly). ATP + Glycine + tRNA(Gly) <=> AMP + Diphosphate + Glycyl-tRNA(Gly) (R03654, EC 6.1.1.14). Catalysed by glycyl-tRNA synthetase alpha chain: glyQ (NKF27_00045); glycyl-tRNA synthetase beta chain: glyS (NKF27_00040).
  L-Histidine => L-Histidyl-tRNA(His). ATP + L-Histidine + tRNA(His) <=> AMP + Diphosphate + L-Histidyl-tRNA(His) (R03655, EC 6.1.1.21). Catalysed by histidyl-tRNA synthetase: hisS (NKF27_02830).
  L-Isoleucine => L-Isoleucyl-tRNA(Ile). ATP + L-Isoleucine + tRNA(Ile) <=> AMP + Diphosphate + L-Isoleucyl-tRNA(Ile) (R03656, EC 6.1.1.5). Catalysed by isoleucyl-tRNA synthetase: ileS (NKF27_17880).
  L-Leucine => L-Leucyl-tRNA. ATP + L-Leucine + tRNA(Leu) <=> AMP + Diphosphate + L-Leucyl-tRNA (R03657, EC 6.1.1.4). Catalysed by leucyl-tRNA synthetase: leuS (NKF27_12190).
  L-Lysine => L-Lysyl-tRNA. ATP + L-Lysine + tRNA(Lys) <=> AMP + Diphosphate + L-Lysyl-tRNA (R03658, EC 6.1.1.6). Catalysed by lysyl-tRNA synthetase, class II: lysS (NKF27_02515).
  L-Methionine => L-Methionyl-tRNA. ATP + L-Methionine + tRNA(Met) <=> AMP + Diphosphate + L-Methionyl-tRNA (R03659, EC 6.1.1.10). Catalysed by methionyl-tRNA synthetase: metG (NKF27_10730).
  L-Methionyl-tRNA + 10-Formyltetrahydrofolate <=> Tetrahydrofolate + N-Formylmethionyl-tRNA (R03940, EC 2.1.2.9). Catalysed by methionyl-tRNA formyltransferase: fmt (NKF27_02770).
  L-Phenylalanine => L-Phenylalanyl-tRNA(Phe). ATP + L-Phenylalanine + tRNA(Phe) <=> AMP + Diphosphate + L-Phenylalanyl-tRNA(Phe) (R03660, EC 6.1.1.20). Catalysed by phenylalanyl-tRNA synthetase alpha chain: pheS (NKF27_09615); phenylalanyl-tRNA synthetase beta chain: pheT (NKF27_09620).
  L-Proline => L-Prolyl-tRNA(Pro). ATP + L-Proline + tRNA(Pro) <=> AMP + Diphosphate + L-Prolyl-tRNA(Pro) (R03661, EC 6.1.1.15). Catalysed by prolyl-tRNA synthetase: NKF27_08305.
  L-Serine => L-Seryl-tRNA(Ser). ATP + L-Serine + tRNA(Ser) <=> AMP + Diphosphate + L-Seryl-tRNA(Ser) (R03662, EC 6.1.1.11). Catalysed by seryl-tRNA synthetase: serS (NKF27_05250).
  L-Threonine => L-Threonyl-tRNA(Thr). ATP + L-Threonine + tRNA(Thr) <=> AMP + Diphosphate + L-Threonyl-tRNA(Thr) (R03663, EC 6.1.1.3). Catalysed by threonyl-tRNA synthetase: thrS (NKF27_09595).
  L-Tryptophan => L-Tryptophanyl-tRNA(Trp). ATP + L-Tryptophan + tRNA(Trp) <=> AMP + Diphosphate + L-Tryptophanyl-tRNA(Trp) (R03664, EC 6.1.1.2). Catalysed by tryptophanyl-tRNA synthetase: trpS (NKF27_17295).
  L-Valine => L-Valyl-tRNA(Val). ATP + L-Valine + tRNA(Val) <=> AMP + Diphosphate + L-Valyl-tRNA(Val) (R03665, EC 6.1.1.9). Catalysed by valyl-tRNA synthetase: NKF27_02640.
  L-Aspartate => L-Aspartyl-tRNA(Asp). tRNA(Asp) + L-Aspartate + ATP <=> L-Aspartyl-tRNA(Asp) + Diphosphate + AMP (R05577, EC 6.1.1.12). Catalysed by aspartyl-tRNA synthetase: aspS (NKF27_09920).
  L-Glutamate => L-Glutamyl-tRNA(Glu). tRNA(Glu) + L-Glutamate + ATP <=> L-Glutamyl-tRNA(Glu) + Diphosphate + AMP (R05578, EC 6.1.1.17). Catalysed by glutamyl-tRNA synthetase: gltX (NKF27_14315).
  L-Serine => L-Seryl-tRNA(Sec). ATP + L-Serine + tRNA(Sec) <=> AMP + Diphosphate + L-Seryl-tRNA(Sec) (R08218, EC 6.1.1.11). Catalysed by seryl-tRNA synthetase: serS.

## Other genes on the map
  NKF27_17750: tRNA-Ile [K14227]
  NKF27_18750: tRNA-Tyr [K14236]
